Cardiolipin Biosynthesis CL(18:4(6Z,9Z,12Z,15Z)/18:1(9Z)/22:5(4Z,7Z,10Z,13Z,16Z)/22:6(4Z,7Z,10Z,13Z,16Z,19Z)) (SMP0219797)

Organism: Homo sapiens
Category: Metabolic

Summary:
Cardiolipin (CL) is an important component of the inner mitochondrial membrane where it constitutes about 20% of the total lipid composition. It is essential for the optimal function of numerous enzymes that are involved in mitochondrial energy metabolism (Wikipedia). Cardiolipin biosynthesis occurs mainly in the mitochondria, but there also exists an alternative synthesis route for CDP-diacylglycerol that takes place in the endoplasmic reticulum. This second route may supplement this pathway. All membrane-localized enzymes are coloured dark green in the image. First, dihydroxyacetone phosphate (or glycerone phosphate) from glycolysis is used by the cytosolic enzyme glycerol-3-phosphate dehydrogenase [NAD(+)] to synthesize sn-glycerol 3-phosphate. Second, the mitochondrial outer membrane enzyme glycerol-3-phosphate acyltransferase esterifies an acyl-group to the sn-1 position of sn-glycerol 3-phosphate to form 1-acyl-sn-glycerol 3-phosphate (lysophosphatidic acid or LPA). Third, the enzyme 1-acyl-sn-glycerol-3-phosphate acyltransferase converts LPA into phosphatidic acid (PA or 1,2-diacyl-sn-glycerol 3-phosphate) by esterifying an acyl-group to the sn-2 position of the glycerol backbone. PA is then transferred to the inner mitochondrial membrane to continue cardiolipin synthesis. Fourth, magnesium-dependent phosphatidate cytidylyltransferase catalyzes the conversion of PA into CDP-diacylglycerol. Fifth, CDP-diacylglycerol--glycerol-3-phosphate 3-phosphatidyltransferase synthesizes phosphatidylglycerophosphate (PGP). Sixth, phosphatidylglycerophosphatase and protein-tyrosine phosphatase dephosphorylates PGP to form phosphatidylglycerol (PG). Last, cardiolipin synthase catalyzes the synthesis of cardiolipin by transferring a phosphatidyl group from a second CDP-diacylglycerol to PG. It requires a divalent metal cation cofactor.

Proteins:
Glycerol-3-phosphate dehydrogenase [NAD(+)], cytoplasmic (GPD1, P21695); 1-Acyl-sn-glycerol-3-phosphate acyltransferase epsilon (AGPAT5, Q9NUQ2); Phosphatidate cytidylyltransferase 2 (CDS2, O95674); CDP-diacylglycerol--glycerol-3-phosphate 3-phosphatidyltransferase, mitochondrial (PGS1, Q32NB8); Phosphatidylglycerophosphatase and protein-tyrosine phosphatase 1 (PTPMT1, Q8WUK0); Cardiolipin synthase (CRLS1, Q9UJA2); Glycerol-3-phosphate acyltransferase

Genes in the diagram:
GPAM

Metabolites:
CDP-DG(22:5(4Z,7Z,10Z,13Z,16Z)/22:6(4Z,7Z,10Z,13Z,16Z,19Z)); Coenzyme A; Cytidine monophosphate; Cytidine triphosphate; Dihydroxyacetone phosphate; Glycerol 3-phosphate; Hydrogen Ion; LysoPA(18:4(6Z,9Z,12Z,15Z)/0:0); NAD; NADH; Oleoyl-CoA; PA(18:4(6Z,9Z,12Z,15Z)/18:1(9Z)); PG(16:0/16:0); Phosphate; Pyrophosphate; Stearidonoyl-CoA; Water

Reactions among these elements:
1. Dihydroxyacetone phosphate + NADH => Glycerol 3-phosphate + NAD; enzyme: Glycerol-3-phosphate dehydrogenase [NAD(+)], cytoplasmic (GPD1)
2. Stearidonoyl-CoA + Glycerol 3-phosphate => Coenzyme A + LysoPA(18:4(6Z,9Z,12Z,15Z)/0:0); enzyme: Glycerol-3-phosphate acyltransferase (GPAM)

References:
PMID 16678169, PMID 21173190, PMID 22409430, PMID 18238778, PMID 16460752, PMID 24549054, PMID 7772607, PMID 14702039, PMID 17974005